pyrimidine ribonucleosides salvage I in an organism or community that the file does not name
Subsystem of bin_006 (David-Lee86/min-com-choc), a genome-scale metabolic model of an organism or community that the file does not name. It holds 3 reactions and 6 genes.

1. uridine kinase
   cytidine + ATP -> CMP + ADP + H+  (cytosol)
   Genes: (bin_006_contig9_249229_249495_-) or (bin_006_contig9_249479_249667_-) or (bin_006_contig9_249026_249229_-) or (bin_006_contig59_192256_192999_-) or (bin_006_contig52_77548_78174_-)

2. Cytidine aminohydrolase
   H+ + H2O + cytidine -> uridine + ammonium  (cytosol)
   Genes: bin_006_contig9_276605_277057_+

3. ATP:uridine 5'-phosphotransferase
   uridine + ATP -> H+ + UMP + ADP  (cytosol)
   Genes: (bin_006_contig9_249229_249495_-) or (bin_006_contig9_249479_249667_-) or (bin_006_contig9_249026_249229_-) or (bin_006_contig59_192256_192999_-) or (bin_006_contig52_77548_78174_-)